Fructose and mannose metabolism in Enterococcus faecalis Com 2
Subsystem of AGORA2 Enterococcus faecalis Com 2, a genome-scale metabolic model of Enterococcus faecalis Com 2, version 2.01. It holds 11 reactions and 10 genes.

reaction | equation | compartment | EC | gene rule | PMID
FBA2: D-Fructose 1-Phosphate D-Glyceraldehyde-3-Phosphate-Lyase | D-Fructose 1-phosphate <=> Dihydroxyacetone phosphate + D-Glyceraldehyde | cytosol | 4.1.2.13 | UE5_RS09700 | -
RMPA: Rhamnulose-1-phosphate aldolase | L-Rhamnulose 1-phosphate <=> Dihydroxyacetone phosphate + (S)-lactaldehyde | cytosol | 4.1.2.19 | UE5_RS05710 | -
HEX4: Hexokinase (D-Mannose:ATP) | ATP + D-Mannose => ADP + H+ + D-Mannose 6-phosphate | cytosol | 2.7.1.1, 2.7.1.7 | - | -
MAN6PI: Mannose-6-Phosphate Isomerase | D-Mannose 6-phosphate <=> D-Fructose 6-phosphate | cytosol | 5.3.1.8 | UE5_RS14905 | -
M1PD: mannitol-1-phosphate 5-dehydrogenase | D-Mannitol 1-phosphate + NAD+ <=> D-Fructose 6-phosphate + H+ + NADH | cytosol | 1.1.1.17 | UE5_RS05605 | -
SBTPD: sorbitol-6-phosphate dehydrogenase | NAD+ + D-Sorbitol 6-phosphate <=> D-Fructose 6-phosphate + H+ + NADH | cytosol | 1.1.1.140 | UE5_RS03570 | -
PMANM: Phosphomannomutase | D-Mannose 1-phosphate <=> D-Mannose 6-phosphate | cytosol | 5.4.2.8 | UE5_RS14290 | -
RMI: L-rhamnose isomerase | L-Rhamnose <=> L-Rhamnulose | cytosol | 5.3.1.14 | UE5_RS05705 | -
RMK: rhamnulokinase | ATP + L-Rhamnulose => ADP + H+ + L-Rhamnulose 1-phosphate | cytosol | 2.7.1.5 | UE5_RS05700 | -
XYLI2: xylose isomerase | D-glucose <=> D-Fructose | cytosol | 5.3.1.5 | UE5_RS06240 | -
HEX7: Hexokinase (D-Fructose:ATP) | ATP + D-Fructose => ADP + D-Fructose 6-phosphate + H+ | cytosol | 2.7.1.1, 2.7.1.4 | UE5_RS09755 | -

Genes: UE5_RS09700, UE5_RS09755, UE5_RS05605, UE5_RS14905, UE5_RS14290, UE5_RS05705, UE5_RS05700, UE5_RS05710, UE5_RS03570, UE5_RS06240